One subsystem of bin_134 (David-Lee86/min-com-choc), a genome-scale metabolic model of an organism or community that the file does not name: 4 reactions and 12 genes.

- 2-oleoylglycerol + oleoyl-CoA => 1,2-dioleoylglycerol + CoA in the cytosol. 2-monoacylglycerol acyltransferase, no gene assigned.
- 1-oleoyl-sn-glycerol + H2O => glycerol + oleate + H+ in the cytosol. acylglycerol lipase, encoded by (bin_134_contig120_4006_4350_-) or (bin_134_contig120_4603_4800_-) or (bin_134_contig120_3600_3989_-) or (bin_134_contig540_1324_1671_-) or (bin_134_contig540_1969_2337_-) or (bin_134_contig134_3_608_+) or (bin_134_contig134_860_1009_+) or (bin_134_contig540_788_1312_-) or (bin_134_contig134_1096_1281_+) or (bin_134_contig120_4427_4594_-).
- 2-oleoylglycerol + H2O => glycerol + oleate + H+ in the cytosol. acylglycerol lipase, encoded by (bin_134_contig120_4006_4350_-) or (bin_134_contig120_4603_4800_-) or (bin_134_contig120_3600_3989_-) or (bin_134_contig540_1324_1671_-) or (bin_134_contig540_1969_2337_-) or (bin_134_contig134_3_608_+) or (bin_134_contig134_860_1009_+) or (bin_134_contig540_788_1312_-) or (bin_134_contig134_1096_1281_+) or (bin_134_contig120_4427_4594_-).
- 2-oleoylglycerol + CTP => 1-oleoyl-sn-glycerol 3-phosphate + CDP + H+ in the cytosol. diacylglycerol kinase, encoded by (bin_134_contig344_815_1252_+) or (bin_134_contig344_1422_1649_+).

Subsystem: monoacylglycerol metabolism (yeast)